Folate metabolism in Geobacillus stearothermophilus ATCC 7953
Subsystem of AGORA 1.03 Geobacillus stearothermophilus ATCC 7953, a genome-scale metabolic model of Geobacillus stearothermophilus ATCC 7953. It holds 25 reactions and 17 genes.

- chorismate + L-glutamine -> 4-amino-4-deoxychorismate + L-glutamate(1-) in the cytosol. 4-amino-4-deoxychorismate synthase (EC 2.6.1.85), encoded by g.241233.CDS.482 or g.241233.CDS.482 or g.241233.CDS.579.
- 4-amino-4-deoxychorismate -> 4-Aminobenzoate + H+ + pyruvate in the cytosol. 4-aminobenzoate synthase (EC 4.1.3.38), encoded by g.241233.CDS.7.
- 2-Amino-4-hydroxy-6-hydroxymethyl-7,8-dihydropteridine + 4-Aminobenzoate -> Dihydropteroate + H2O in the cytosol. dihydropteroate synthase, encoded by g.241233.CDS.907.
- ATP + Dihydropteroate + L-glutamate(1-) -> ADP + 7,8-Dihydrofolate + H+ + phosphate in the cytosol. dihydrofolate synthase (EC 6.3.2.12, 6.3.2.17), encoded by g.241233.CDS.267 and g.241233.CDS.267.
- 7,8-Dihydrofolate + NADP+ <-> Folate + NADPH in the cytosol. dihydrofolate reductase, encoded by g.241233.CDS.558.
- 7,8-Dihydrofolate + H+ + NADPH <-> NADP+ + 5,6,7,8-Tetrahydrofolate in the cytosol. Dihydrofolate Reductase (EC 1.5.1.3), encoded by g.241233.CDS.558.
- ATP + L-glutamate(1-) + 5,6,7,8-Tetrahydrofolate -> ADP + H+ + phosphate + Tetrahydrofolyl-[Glu](2) in the cytosol. TetrahydrofolateL-glutamate gamma-ligase (ADP-forming) (EC 6.3.2.17), encoded by g.241233.CDS.267 and g.241233.CDS.267.
- 5-Formiminotetrahydrofolate + L-glutamate(1-) <-> N-Formimidoyl-L-glutamate + H+ + 5,6,7,8-Tetrahydrofolate in the cytosol. Glutamate formiminotransferase (EC 2.1.2.5) @ Glutamate formyltransferase, encoded by g.241233.CDS.1897.
- Glycine + NAD+ + 5,6,7,8-Tetrahydrofolate -> CO2 + 5,10-Methylenetetrahydrofolate + NADH + Ammonium in the cytosol. Glycine Cleavage System (EC 1.4.4.2, 1.8.1.4, 2.1.2.10), encoded by g.241233.CDS.2249.
- 5-Methyltetrahydrofolate + NADP+ <-> 2 H+ + 5,10-Methylenetetrahydrofolate + NADPH in the cytosol. methylenetetrahydrofolate reductase NADPH2, encoded by g.241233.CDS.610.
- 5,10-Methylenetetrahydrofolate + NADP+ <-> 5,10-Methenyltetrahydrofolate + NADPH in the cytosol. Methylenetetrahydrofolate Dehydrogenase (NADP) (EC 1.5.1.5), encoded by g.241233.CDS.1941 and g.241233.CDS.1941.
- 5-formyltetrahydrofolate(2-) + H+ <-> H2O + 5,10-Methenyltetrahydrofolate in the cytosol. aminomethyltransferase, encoded by g.241233.CDS.2249.
- H2O + 5,10-Methenyltetrahydrofolate <-> 10-Formyltetrahydrofolate + H+ in the cytosol. Methenyltetrahydrofolate Cyclohydrolase (EC 1.5.1.15, 3.5.4.9), encoded by g.241233.CDS.1941 and g.241233.CDS.1941.
- 10-Formyltetrahydrofolate + ATP + 4 L-glutamate(1-) -> 10-formyltetrahydrofolate-[Glu](5) + ADP + 3 H2O + H+ + phosphate in the cytosol. Folylpolyglutamate Synthetase (10Fthf), encoded by g.241233.CDS.267 and g.241233.CDS.267.
- 10-Formyltetrahydrofolate + H2O -> Formate + H+ + 5,6,7,8-Tetrahydrofolate in the cytosol. formyltetrahydrofolate deformylase (EC 3.5.1.10), encoded by g.241233.CDS.676.
- 5-Methyltetrahydrofolate + NAD+ <-> 2 H+ + 5,10-Methylenetetrahydrofolate + NADH in the cytosol. 5-Methyltetrahydrofolate:NAD+ Oxidoreductase / Ec:1.5.1.20, encoded by g.241233.CDS.610.
- 2-Amino-4-hydroxy-6-hydroxymethyl-7,8-dihydropteridine diphosphate + 4-Aminobenzoate -> Dihydropteroate + Diphosphate in the cytosol. dihydropteroate synthase (EC 2.5.1.15), encoded by g.241233.CDS.907.
- 7,8-dihydroneopterin 3-triphosphate(4-) + 3 H2O -> Dihydroneopterin + 2 H+ + 3 phosphate in the cytosol. alkaline phosphatase (Dihydroneopterin) (EC 3.1.3.1), encoded by g.241233.CDS.2399.
- Dihydroneopterin -> 2-Amino-4-hydroxy-6-hydroxymethyl-7,8-dihydropteridine + glycolaldehyde in the cytosol. dihydroneopterin aldolase, encoded by g.241233.CDS.258.
- 2-Amino-4-hydroxy-6-hydroxymethyl-7,8-dihydropteridine + ATP -> 2-Amino-4-hydroxy-6-hydroxymethyl-7,8-dihydropteridine diphosphate + AMP + H+ in the cytosol. 2-amino-4-hydroxy-6-hydroxymethyldihydropteridine diphosphokinase, encoded by g.241233.CDS.169.
- 5-formyltetrahydrofolate(2-) + ATP -> ADP + 5,10-Methenyltetrahydrofolate + phosphate in the cytosol. 5-Formethyltetrahydrofolate Cyclo-Ligase (EC 6.3.3.2), encoded by g.241233.CDS.1653.
- GTP + H2O -> Formamidopyrimidine nucleoside triphosphate in the cytosol. GTP 7, 8-8, 9-Dihydrolase (EC 3.5.4.16), encoded by g.241233.CDS.724 or g.241233.CDS.2096.
- Formamidopyrimidine nucleoside triphosphate + H2O -> 2,5-Diaminopyrimidine nucleoside triphosphate + Formate + H+ in the cytosol. Formamidopyrimidine Nucleoside Triphosphate 7, 8-8, 9-Dihydrolase (EC 3.5.4.16), encoded by g.241233.CDS.724 or g.241233.CDS.2096.
- 2,5-Diaminopyrimidine nucleoside triphosphate -> 2,5-Diamino-6-(5-triphosphoryl-3,4-trihydroxy-2-oxopentyl)- amino-4-oxopyrimidine in the cytosol. GTP 7, 8-8, 9-Dihydrolase (EC 3.5.4.16), encoded by g.241233.CDS.724 or g.241233.CDS.2096.
- 7,8-dihydroneopterin 3-triphosphate(4-) + H2O -> 2,5-Diamino-6-(5-triphosphoryl-3,4-trihydroxy-2-oxopentyl)- amino-4-oxopyrimidine in the cytosol. 2-Amino-4-Hydroxy-6- (Erythro-1, 2, 3-Trihydroxypropyl) Dihydropteridine Triphosphate 7, 8-8, 9-Dihydrolase (EC 3.5.4.16), encoded by g.241233.CDS.724 or g.241233.CDS.2096.